AGORA2 Escherichia coli KTE62: Pyrimidine synthesis
Organism: Escherichia coli KTE62
23 reactions and 22 genes.

1. Carbamoyl-Phosphate Synthase (Glutamine-Hydrolysing), EC 6.3.5.5
   2 ATP + L-glutamine + Water + Bicarbonate => 2 ADP + Carbamoyl phosphate + L-glutamate + 2 proton + hydrogenphosphate  (cytosol)
   Genes: 1182669.3.652_4.peg or 1182669.3.653_1.peg

2. aspartate carbamoyltransferase, EC 2.1.3.2
   L-aspartate + Carbamoyl phosphate => N-Carbamoyl-L-aspartate + proton + hydrogenphosphate  (cytosol)
   Genes: 1182669.3.355_5.peg

3. Dihydroorotase, EC 3.5.2.3
   (S)-dihydroorotate + Water <=> N-Carbamoyl-L-aspartate + proton  (cytosol)
   Genes: 1182669.3.1697_6.peg

4. CTP Synthase (Glutamine), EC 6.3.4.2
   ATP + L-glutamine + Water + UTP => ADP + CTP + L-glutamate + 2 proton + hydrogenphosphate  (cytosol)
   Genes: 1182669.3.3785_19.peg

5. dihydoorotic acid dehydrogenase (quinone8), EC 1.3.5.2
   (S)-dihydroorotate + Ubiquinone-8 => Orotate + Ubiquinol-8  (cytosol)
   Genes: 1182669.3.1584_7.peg

6. Orotidine-5-phosphate pyrophosphate phosphoribosyltransferase, EC 2.4.2.10
   Orotate + 5-Phospho-alpha-D-ribose 1-diphosphate => Orotidine 5-phosphate + Diphosphate  (cytosol)
   Genes: 1182669.3.4806_13.peg

7. Orotidine-5-Phosphate Decarboxylase, EC 4.1.1.23
   proton + Orotidine 5-phosphate => Carbon dioxide + UMP  (cytosol)
   Genes: 1182669.3.2160_14.peg

8. dihydroorotic acid (menaquinone-8), EC 1.3.5.2
   (S)-dihydroorotate + Menaquinone 8 => Menaquinol 8 + Orotate  (cytosol)
   Genes: 1182669.3.1584_7.peg

9. Uridine Kinase (ATP:Uridine), EC 2.7.1.213, 2.7.1.48
   ATP + Uridine => ADP + proton + UMP  (cytosol)
   Genes: A1SW_RS10425 or WP_001295424.1 or (A1SW_RS05970 or WP_000808350.1)

10. cytidine kinase (dCTP:Cytidine), EC 2.7.1.48
   Cytidine + dCTP => CMP + dCDP + proton  (cytosol)
   Genes: A1SW_RS10425 or (A1SW_RS05970 or WP_000808350.1)

11. cytidine kinase (dUTP:Cytidine), EC 2.7.1.48
   Cytidine + dUTP => CMP + dUDP + proton  (cytosol)
   Genes: A1SW_RS10425 or (WP_000808350.1 or A1SW_RS05970)

12. cytidine kinase (dATP:Cytidine), EC 2.7.1.48
   Cytidine + dATP => CMP + dADP + proton  (cytosol)
   Genes: A1SW_RS10425 or (A1SW_RS05970 or WP_000808350.1)

13. cytidine kinase (dGTP:Cytidine), EC 2.7.1.48
   Cytidine + dGTP => CMP + dGDP + proton  (cytosol)
   Genes: A1SW_RS10425 or (A1SW_RS05970 or WP_000808350.1)

14. cytidine kinase (dTTP:Cytidine), EC 2.7.1.48
   Cytidine + dTTP => CMP + dTDP + proton  (cytosol)
   Genes: A1SW_RS10425 or (WP_000808350.1 or A1SW_RS05970)

15. uridine kinase (GTP:Uridine), EC 2.7.1.48
   GTP + Uridine => GDP + proton + UMP  (cytosol)
   Genes: A1SW_RS10425 or WP_001295424.1 or (WP_000808350.1 or A1SW_RS05970)

16. uridine kinase (ITP:Uridine), EC 2.7.1.48
   ITP(3-) + Uridine => proton + IDP(3-) + UMP  (cytosol)
   Genes: A1SW_RS10425 or WP_001295424.1 or (A1SW_RS05970 or WP_000808350.1)

17. uridine kinase (UTP:Uridine), EC 2.7.1.48
   Uridine + UTP => proton + UDP + UMP  (cytosol)
   Genes: A1SW_RS10425 or (A1SW_RS05970 or WP_000808350.1)

18. uridine kinase (dCTP:Uridine), EC 2.7.1.48
   dCTP + Uridine => dCDP + proton + UMP  (cytosol)
   Genes: A1SW_RS10425 or (A1SW_RS05970 or WP_000808350.1)

19. uridine kinase (dUTP:Uridine), EC 2.7.1.48
   dUTP + Uridine => dUDP + proton + UMP  (cytosol)
   Genes: A1SW_RS10425 or (A1SW_RS05970 or WP_000808350.1)

20. uridine kinase (dATP:Uridine), EC 2.7.1.48
   dATP + Uridine => dADP + proton + UMP  (cytosol)
   Genes: A1SW_RS10425 or (WP_000808350.1 or A1SW_RS05970)

21. uridine kinase (dGTP:Uridine), EC 2.7.1.48
   dGTP + Uridine => dGDP + proton + UMP  (cytosol)
   Genes: A1SW_RS10425 or (A1SW_RS05970 or WP_000808350.1)

22. uridine kinase (dTTP:Uridine), EC 2.7.1.48
   dTTP + Uridine => dTDP + proton + UMP  (cytosol)
   Genes: A1SW_RS10425 or (A1SW_RS05970 or WP_000808350.1)

23. yUMP synthetase, EC 4.2.1.70
   alpha-D-Ribose 5-phosphate + uracil <=> Water + Pseudouridine 5-phosphate  (cytosol)
   Genes: (A1SW_RS09205 and A1SW_RS03655) or (A1SW_RS13870 and (WP_000079096.1 or A1SW_RS07095) and A1SW_RS15560 and (WP_000846343.1 or A1SW_RS15805) and A1SW_RS20750 and A1SW_RS09860)